NAD metabolism in Bacillus pumilus ATCC 7061
Subsystem of AGORA 1.03 Bacillus pumilus ATCC 7061, a genome-scale metabolic model of Bacillus pumilus ATCC 7061. It holds 19 reactions and 18 genes.

1. L-aspartate oxidase (ASPO1), EC 1.4.3.16, 1.4.3.2
   L-aspartate(1-) + H2O + O2 → Hydrogen peroxide + Ammonium + Oxaloacetate  (cytosol)
   Genes: g.2139.peg.2665

2. L-aspartate oxidase (ASPO5), EC 1.5.99
   L-aspartate(1-) + Fumarate → H+ + Iminoaspartate + Succinate  (cytosol)

3. quinolinate synthase (QULNS), EC 2.5.1.72
   Dihydroxyacetone phosphate + Iminoaspartate → 2 H2O + phosphate + quinolinate(2-)  (cytosol)
   Genes: 536229.4.peg.3129

4. Nicotinate-Nucleotide Diphosphorylase (Carboxylating) (NNDPR), EC 2.4.2.19
   2 H+ + 5-Phospho-alpha-D-ribose 1-diphosphate + quinolinate(2-) → CO2 + Nicotinate D-ribonucleotide + Diphosphate  (cytosol)
   Genes: 536229.4.peg.3130

5. Nicotinate-Nucleotide Adenylyltransferase (NNATr), EC 2.7.7.1, 2.7.7.18
   ATP + H+ + Nicotinate D-ribonucleotide → Deamino-NAD+ + Diphosphate  (cytosol)
   Genes: 536229.4.peg.3683

6. NAD synthase (nh3) (NADS1), EC 6.3.1.5, 6.3.5.1
   ATP + Deamino-NAD+ + Ammonium → AMP + H+ + NAD+ + Diphosphate  (cytosol)
   Genes: 536229.4.peg.3336

7. NAD Synthase (Glutamine-Hydrolysing) (NADS2), EC 6.3.5.1
   ATP + Deamino-NAD+ + L-glutamine + H2O → AMP + L-glutamate(1-) + H+ + NAD+ + Diphosphate  (cytosol)

8. Nicotinate-nucleotide dimethylbenzimidazole phosphoribosyltransferase (NNDMBRT), EC 2.4.2.21
   5,6-Dimethylbenzimidazole + Nicotinate D-ribonucleotide → N1-(5-Phospho-alpha-D-ribosyl)-5,6-dimethylbenzimidazole + H+ + Nicotinate  (cytosol)
   Genes: unknown gene

9. NAPRTase (NAPRT), EC 2.4.2.11
   H+ + Nicotinate + 5-Phospho-alpha-D-ribose 1-diphosphate → Nicotinate D-ribonucleotide + Diphosphate  (cytosol)
   Genes: g.2139.peg.784

10. Nicotinate D-Ribonucleotide Phosphohydrolase (NT5C), EC 3.1.3.-, 3.1.3.5
   H2O + Nicotinate D-ribonucleotide → Nicotinate D-ribonucleoside + phosphate  (cytosol)
   Genes: g.2139.peg.3362 or g.2139.peg.915

11. nucleotide phosphatase (NP1_r), EC 2.4.2.1
   H+ + Nicotinate + alpha-D-Ribose 1-phosphate ⇌ Nicotinate D-ribonucleoside + phosphate  (cytosol)
   Genes: g.2139.peg.1665 or g.2139.peg.2990 or g.2139.peg.2913

12. L-aspartate oxidase (ASPO6), EC 1.4.3.16
   L-aspartate(1-) + O2 → Hydrogen peroxide + H+ + Iminoaspartate  (cytosol)
   Genes: g.2139.peg.2665

13. L-aspartate oxidase (ASPO7)
   L-aspartate(1-) + FMN → Reduced FMN + H+ + Iminoaspartate  (cytosol)
   Genes: 536229.4.peg.3131

14. NAD Kinase (NADK), EC 2.7.1.23
   ATP + NAD+ → ADP + H+ + NADP+  (cytosol)
   Genes: g.2139.peg.2754 or g.2139.peg.3213

15. NAD kinase (dTTP) (NADK2), EC 2.7.1.23
   dTTP + NAD+ → dTDP + H+ + NADP+  (cytosol)
   Genes: g.2139.peg.3213 or g.2139.peg.2754

16. nicotinamide-nucleotide adenylyltransferase (NMNAT), EC 2.7.7.1, 2.7.7.18
   ATP + H+ + NMN → NAD+ + Diphosphate  (cytosol)
   Genes: g.2139.peg.2213

17. NMN phosphatase (NMNPH)
   ADP + H+ + NMN → ATP + N-Ribosylnicotinamide  (cytosol)
   Genes: g.2139.peg.1658

18. Purine-Nucleoside Phosphorylase (PNP), EC 2.4.2, 2.4.2.1
   phosphate + N-Ribosylnicotinamide ⇌ H+ + Nicotinamide + alpha-D-Ribose 1-phosphate  (cytosol)
   Genes: (g.2139.peg.2913 or g.2139.peg.2990 or g.2139.peg.1665) or g.2139.peg.1665

19. nicotinamidase (NNAM), EC 3.5.1.19
   H2O + Nicotinamide → Nicotinate + Ammonium  (cytosol)
   Genes: g.2139.peg.190 or g.2139.peg.3165

Genes: g.2139.peg.2665, 536229.4.peg.3131, g.2139.peg.2754, g.2139.peg.3213, 536229.4.peg.3336, g.2139.peg.784, g.2139.peg.2213, g.2139.peg.1658, g.2139.peg.190, g.2139.peg.3165, 536229.4.peg.3683, 536229.4.peg.3130, g.2139.peg.1665, g.2139.peg.2990, g.2139.peg.2913, g.2139.peg.3362, g.2139.peg.915, 536229.4.peg.3129